Cardiolipin Biosynthesis CL(i-12:0/i-21:0/i-16:0/i-22:0) (SMP0054167, PW055075)

Organism: Homo sapiens
Category: Disease

Reactions:
1. NADH + Dihydroxyacetone phosphate + Hydrogen Ion => NAD + Glycerol 3-phosphate; catalysed by Glycerol-3-phosphate dehydrogenase [NAD(+)], cytoplasmic (GPD1)
2. Isododecanoyl-CoA + Glycerol 3-phosphate => Coenzyme A + LPA(i-12:0/0:0); catalysed by Glycerol-3-phosphate acyltransferase 1, mitochondrial (GPAM)
3. LPA(i-12:0/0:0) + Isoheneicosanoyl-CoA => Coenzyme A + PA(i-12:0/i-21:0); catalysed by 1-acyl-sn-glycerol-3-phosphate acyltransferase epsilon (AGPAT5)
4. Cytidine triphosphate + PA(i-12:0/i-21:0) => CDP-DG(i-12:0/i-21:0) + Pyrophosphate; catalysed by Phosphatidate cytidylyltransferase 2 (CDS2); EC 2.7.7.41
5. CDP-DG(i-12:0/i-21:0) + Glycerol 3-phosphate => Cytidine monophosphate + PGP(i-12:0/i-21:0); catalysed by CDP-diacylglycerol--glycerol-3-phosphate 3-phosphatidyltransferase, mitochondrial (PGS1); EC 2.7.8.5
6. Water + PGP(i-12:0/i-21:0) => Phosphate + PG(i-12:0/i-21:0); catalysed by Phosphatidylglycerophosphatase and protein-tyrosine phosphatase 1 (PTPMT1)
7. CDP-DG(i-16:0/i-22:0) + PG(i-12:0/i-21:0) => Cytidine monophosphate + CL(i-12:0/i-21:0/i-16:0/i-22:0); catalysed by Cardiolipin synthase (CRLS1)

Linked pathways:
Glycolysis via Dihydroxyacetone phosphate

Proteins:
Phosphatidate cytidylyltransferase 2 (CDS2, O95674); Cardiolipin synthase (CRLS1, Q9UJA2); CDP-diacylglycerol--glycerol-3-phosphate 3-phosphatidyltransferase, mitochondrial (PGS1, Q32NB8); Glycerol-3-phosphate acyltransferase 1, mitochondrial (GPAM, Q9HCL2); Glycerol-3-phosphate dehydrogenase [NAD(+)], cytoplasmic (GPD1, P21695); Phosphatidylglycerophosphatase and protein-tyrosine phosphatase 1 (PTPMT1, Q8WUK0); 1-acyl-sn-glycerol-3-phosphate acyltransferase epsilon (AGPAT5, Q9NUQ2)

Metabolites:
CDP-DG(i-12:0/i-21:0); CDP-DG(i-16:0/i-22:0); CL(i-12:0/i-21:0/i-16:0/i-22:0); Coenzyme A; Cytidine monophosphate; Cytidine triphosphate; Dihydroxyacetone phosphate; Glycerol 3-phosphate; Hydrogen Ion; Isododecanoyl-CoA; Isoheneicosanoyl-CoA; LPA(i-12:0/0:0); NAD; NADH; PA(i-12:0/i-21:0); PG(i-12:0/i-21:0); PGP(i-12:0/i-21:0); Phosphate; Pyrophosphate; Water

Summary:
Cardiolipin (CL) is an important component of the inner mitochondrial membrane where it constitutes about 20% of the total lipid composition. It is essential for the optimal function of numerous enzymes that are involved in mitochondrial energy metabolism. (Wikipedia) Cardiolipin biosynthesis occurs mainly in the mitochondria, but there also exists an alternative synthesis route for CDP-diacylglycerol that takes place in the endoplasmic reticulum. This second route may supplement this pathway. All membrane-localized enzymes are coloured dark green in the image. First, dihydroxyacetone phosphate (or glycerone phosphate) from glycolysis is used by the cytosolic enzyme glycerol-3-phosphate dehydrogenase [NAD(+)] to synthesize sn-glycerol 3-phosphate. Second, the mitochondrial outer membrane enzyme glycerol-3-phosphate acyltransferase esterifies an acyl-group to the sn-1 position of sn-glycerol 3-phosphate to form 1-acyl-sn-glycerol 3-phosphate (lysophosphatidic acid or LPA). Third, the enzyme 1-acyl-sn-glycerol-3-phosphate acyltransferase converts LPA into phosphatidic acid (PA or 1,2-diacyl-sn-glycerol 3-phosphate) by esterifying an acyl-group to the sn-2 position of the glycerol backbone. PA is then transferred to the inner mitochondrial membrane to continue cardiolipin synthesis. Fourth, magnesium-dependent phosphatidate cytidylyltransferase catalyzes the conversion of PA into CDP-diacylglycerol. Fifth, CDP-diacylglycerol--glycerol-3-phosphate 3-phosphatidyltransferase synthesizes phosphatidylglycerophosphate (PGP). Sixth, phosphatidylglycerophosphatase and protein-tyrosine phosphatase dephosphorylates PGP to form phosphatidylglycerol (PG). Last, cardiolipin synthase catalyzes the synthesis of cardiolipin by transferring a phosphatidyl group from a second CDP-diacylglycerol to PG. It requires a divalent metal cation cofactor. Newly synthesized cardiolipins undergo remodeling, a process carried out by the enzyme tafazzin. A mutated tafazzin gene disrupts this post-synthetic remodeling and causes Barth syndrome (BTHS), an X-linked human disease (PMID: 16973164). BTHS patients seem to lack acyl specificity and consequently, many potential cardiolipin species can exist (PMID: 16226238).

References:
PMID 16678169, PMID 21173190, PMID 22409430, PMID 18238778, PMID 16460752, PMID 24549054, PMID 7772607, PMID 14702039, PMID 17974005